Alanine and aspartate metabolism in Lactobacillus jensenii 27 2 CHN
Subsystem of AGORA2 Lactobacillus jensenii 27 2 CHN, a genome-scale metabolic model of Lactobacillus jensenii 27 2 CHN, version 2.01. It holds 6 reactions and 5 genes.
Reactions are grouped by the subsystem they have in other AGORA2 strains.

1. Alanine Racemase (ALAR), EC 5.1.1.1
   L-alanine <=> D-alanine  (cytoplasm)
   Genes: 575606.3.1218.peg

2. D-alanine--D-alanine ligase (EC 6.3.2.4) (ALAALA)
   2 D-alanine + ATP => ADP + D-Alanyl-D-alanine + H+ + phosphate  (cytoplasm)

3. Argininosuccinate Lyase (ARGSL), EC 4.3.2.1
   N(omega)-(L-Arginino)succinate <=> L-arginine + Fumarate  (cytoplasm)
   Genes: 575606.3.901_25.peg

4. Asparagine Synthase (Glutamine-Hydrolysing) (ASNS1), EC 6.3.5.4
   L-aspartate + ATP + L-glutamine + H2O => AMP + L-asparagine + L-glutamate + H+ + Diphosphate  (cytoplasm)
   Genes: 575606.3.1137_11.peg

5. Aspartate Transaminase (ASPTA), EC 2.6.1.1
   2-Oxoglutarate + L-aspartate <=> L-glutamate + Oxaloacetate  (cytoplasm)
   Genes: 575606.3.756.peg

6. asparagine synthetase (ASNS2), EC 6.3.1.1
   L-aspartate + ATP + Ammonium => AMP + L-asparagine + H+ + Diphosphate  (cytoplasm)
   Genes: 575606.3.707.peg